One subsystem of output_orthofinder_from_HS (PaulineGHG/aucomana), a genome-scale metabolic model of an organism or community that the file does not name: 3 reactions and 3 genes.

- α-D-galactopyranose + ATP <-> H+ + α-D-galactose 1-phosphate + ADP in the cytosol. galactokinase, encoded by c0833.
- H+ + UTP + α-D-galactose 1-phosphate <-> UDP-α-D-galactose + diphosphate in the cytosol. galactose-1-phosphate uridylyltransferase, encoded by c0834.
- UDP-α-D-glucose <-> UDP-α-D-galactose in the cytosol. UDP-glucose 4-epimerase, encoded by c0835.

Subsystem: D-galactose detoxification